AGORA2 Lactobacillus paracasei Lc 10: genome-scale metabolic model of Lactobacillus paracasei Lc 10 (version 2.01)
AGORA2 reconstructs the metabolism of human-associated microbes: drafts from KBase/ModelSEED refined with the DEMETER pipeline (Heinken et al. 2023, PMID 36658342).

The model has 1453 reactions, 1370 metabolites and 1072 genes. Metabolites by compartment: cytoplasm 1200, extracellular 170.
Reactions are grouped by the subsystem they have in other AGORA2 strains.

Subsystems (reactions, genes):
- Exchange/demand reaction: 185, 127
- Transport, extracellular: 165, 174
- Glycerophospholipid metabolism: 131, 54
- Fatty acid synthesis: 103, 6
- Nucleotide interconversion: 68, 57
- Cell wall biosynthesis: 51, 44
- Glycolysis/gluconeogenesis: 36, 62
- Valine, leucine, and isoleucine metabolism: 28, 14
- Xenobiotics metabolism: 28, 27
- Pyruvate metabolism: 23, 40
- Pentose phosphate pathway: 23, 38
- Pyrimidine synthesis: 22, 16
- Starch and sucrose metabolism: 21, 25
- Ubiquinone and other terpenoid-quinone biosynthesis: 20, 4
- Methionine and cysteine metabolism: 19, 29
- Folate metabolism: 19, 18
- Peptide metabolism: 18, 3
- Glycine, serine, alanine, and threonine metabolism: 18, 20
- Fructose and mannose metabolism: 17, 35
- Flavonoid, isoflavonoid, and polyphenol metabolism: 17, 18
- Purine catabolism: 15, 18
- Arginine and proline metabolism: 15, 19
- Histidine metabolism: 15, 18
- Galactose metabolism: 14, 19
- Vitamin B12 metabolism: 14, 5
- Respiration: 13, 20
- Aminosugar metabolism: 12, 20
- Miscellaneous: 12, 18
- NAD metabolism: 12, 11
- Lysine metabolism: 11, 15
- Propanoate metabolism: 11, 22
- Pentose and glucuronate interconversions: 11, 17
- Fatty acid oxidation: 11, 10
- Purine synthesis: 11, 13
- Phenylalanine metabolism: 11, 11
- CoA synthesis: 10, 10
- Inositol phosphate metabolism: 10, 11
- Plant polysaccharide degradation: 10, 18
- Tryptophan metabolism: 10, 11
- Citric acid cycle: 10, 10
- Glyoxylate and dicarboxylate metabolism: 10, 12
- Thiamine metabolism: 10, 17
- Alanine and aspartate metabolism: 9, 11
- Beta-alanine metabolism: 8, 14
- Pyrimidine catabolism: 8, 10
- Sulfur metabolism: 8, 10
- Glutamate metabolism: 8, 9
- Glutathione metabolism: 8, 10
- Terpenoid backbone biosynthesis: 8, 10
- Heme synthesis: 8, 1
- Vitamin B6 metabolism: 7, 8
- Tyrosine metabolism: 6, 19
- Sphingolipid metabolism: 6, 7
- Urea cycle: 6, 5
- Squalene and cholesterol synthesis: 6, 10
- N-glycan degradation: 5, 6
- Vitamin B2 metabolism: 5, 7
- O-glycan degradation: 5, 5
- Nucleotide salvage pathway: 4, 7
- Cholesterol metabolism: 4, 6
- Vitamin A metabolism: 4, 6
- Butanoate metabolism: 3, 6
- Biotin metabolism: 3, 8
- Tetrahydrobiopterin metabolism: 3, 1
- Nucleotide sugar metabolism: 3, 8
- Ascorbate and aldarate metabolism: 3, 5
- Selenoamino acid metabolism: 3, 6
- Others: 3, 6
- Benzoate degradation: 2, 7
- Tropane, piperidine and pyridine alkaloid biosynthesis: 2, 1
- Atrazine degradation: 2, 2
- C5-branched dibasic acid metabolism: 2, 3
- Bile acid metabolism: 2, 3
- tRNA Charging: 2, 1
- Bile acid synthesis: 2, 4
- Lipopolysaccharide biosynthesis: 2, 3
- Histone phosphorylation: 2, 5
- Limonene and pinene degradation: 2, 2
- Unassigned: 2, 8
- ROS detoxification: 2, 4
- Aminobenzoate degradation: 1, 1
- Methane metabolism: 1, 1
- Toluene degradation: 1, 1
- Drug metabolism: 1, 1
- Geraniol degradation: 1, 2
- Glycosphingolipid metabolism: 1, 1
- Arachidonic acid metabolism: 1, 1
- Cyanoamino acid metabolism: 1, 2
- Oxidative phosphorylation: 1, 4
- Lipoate metabolism: 1, 1
- Carbon fixation in photosynthetic organisms: 1, 2
- Transport: 1, 0
- Steroid metabolism: 1, 2
- CoA catabolism: 1, 1
- Reactions with no subsystem: 1, 0